blankName (saracardoso/Metabolic_Models): Fatty acid oxidation (part 1 of 3)
Organism: Homo sapiens
455 reactions and 65 genes.

1. Transport into the Mitochondria (Carnitine)
   ocosatetraenoylcarnitine [cytosol] ⇌ ocosatetraenoylcarnitine [mitochondria]
   Genes: SLC25A20

2. Aldehyde Dehydrogenase (Pristanal, NAD)
   H2O + NAD+ + 2(S)-pristanal → 2 H+ + NADH + pristanic acid  (cytosol)
   Genes: ALDH3A2
   Evidence: PMID 11591435, 8528251

3. Fatty-Acid- Coenzyme A Ligase, EC 6.2.1.3
   ATP + CoA + pristanic acid → AMP + PPi + Pristanoyl Coenzyme A  (cytosol)
   Genes: SLC27A2
   Evidence: PMID 11591435

4. Transport into the Mitochondria (Carnitine)
   eicosanoylcarnitine [cytosol] ⇌ eicosanoylcarnitine [mitochondria]
   Genes: SLC25A20

5. C160 Transport into the Mitochondria
   L-palmitoylcarnitine [cytosol] ⇌ L-palmitoylcarnitine [mitochondria]
   Genes: SLC25A20
   Evidence: PMID 14598172

6. C161 Transport into the Mitochondria, EC 2.3.1.21
   palmitoleoyl-carnitine [cytosol] ⇌ palmitoleoyl-carnitine [mitochondria]
   Genes: SLC25A20

7. C180 Transport into the Mitochondria
   stearoylcarnitine [cytosol] ⇌ stearoylcarnitine [mitochondria]
   Genes: SLC25A20
   Evidence: PMID 14598172

8. Arachidonic Acid Transport into the Mitochondria
   arachidonyl-carnitine [cytosol] ⇌ arachidonyl-carnitine [mitochondria]
   Genes: SLC25A20
   Evidence: PMID 14598172

9. C226 Transport into the Mitochondria
   docosahexaenoylcarnitine [cytosol] ⇌ docosahexaenoylcarnitine [mitochondria]
   Evidence: PMID 14598172

10. Transport into the Mitochondria (Carnitine)
   (7Z,10Z,13Z,16Z,19Z)-docosapentaenoylcarnitine [cytosol] ⇌ (7Z,10Z,13Z,16Z,19Z)-docosapentaenoylcarnitine [mitochondria]
   Genes: SLC25A20

11. Transport into the Mitochondria (Carnitine), EC 3.5.4.12
   (4Z,7Z,10Z,13Z,16Z)-docosapentaenoylcarnitine [cytosol] ⇌ (4Z,7Z,10Z,13Z,16Z)-docosapentaenoylcarnitine [mitochondria]
   Genes: SLC25A20

12. Transport into the Mitochondria (Carnitine)
   eicosatrienoylcarnitine [cytosol] ⇌ eicosatrienoylcarnitine [mitochondria]
   Genes: SLC25A20

13. Transport of 2, 6 Dimethylheptanoyl Carnitine, Mitochondrial, EC 2.5.1.1
   2,6-dimethylheptanoyl-carnitine [cytosol] → 2,6-dimethylheptanoyl-carnitine [mitochondria] Closed in the default model.

14. 4, 8 Dimethylnonanoyl Carnitine Transport, Mitochondrial, EC 2.3.1.21
   4,8-dimethylnonanoylcarnitine [cytosol] → 4,8-dimethylnonanoylcarnitine [mitochondria]
   Evidence: PMID 9299016, 9819701 Closed in the default model.

15. Transport of 8Z,11Z,14Z,17Z-Eicosatetraenoylcarnitine, Mitochondrial
   (8Z,11Z,14Z,17Z)-eicosatetraenoylcarnitine [cytosol] ⇌ (8Z,11Z,14Z,17Z)-eicosatetraenoylcarnitine [mitochondria]
   Genes: SLC25A20

16. Fatty-Acid- Coenzyme A Ligase, EC 6.2.1.3
   ATP + CoA + elaidate ⇌ (2E)-octadecenoyl-CoA + AMP + PPi  (cytosol)
   Genes: ACSL1
   Evidence: PMID 15292367

17. Carnitine O-Palmitoyltransferase, EC 2.3.1.21
   (2E)-octadecenoyl-CoA + L-carnitine → (9E)-octadecenoylcarnitine + CoA  (cytosol)
   Genes: CPT1A or CPT1C or CPT1B Closed in the default model.

18. Transport of (9E)-Octadecenoylcarnitine, Mitochondrial, EC 2.3.1.21
   (9E)-octadecenoylcarnitine [cytosol] ⇌ (9E)-octadecenoylcarnitine [mitochondria]
   Genes: SLC25A20

19. Carnitine Transferase, EC 2.6.1.1
   (9E)-octadecenoylcarnitine + CoA → (2E)-octadecenoyl-CoA + L-carnitine  (mitochondria)
   Genes: CPT2 Closed in the default model.

20. Beta Oxidation Fatty Acid, EC 4.2.1.74
   (2E)-octadecenoyl-CoA + 5 CoA + 4 FAD + 5 H2O + 5 NAD+ → 5 acetyl-CoA + 4 FADH2 + 5 H+ + 5 NADH + octanoyl-CoA  (mitochondria)
   Genes: ACADM or ACADS

21. Acetyl Coenzyme A C-Acyltransferase, EC 2.3.1.16
   CoA + 3-Oxo-Cis-8-Tetradecenoyl Coenzyme A ⇌ acetyl-CoA + Cis-6-Dodecenoyl Coenzyme A  (mitochondria)
   Genes: HADHA or HADHB or ACAA2
   Evidence: PMID 10407780, 7775433

22. Acyl Coenzyme A Oxidase, EC 1.3.3.6
   O2 + Cis-6-Dodecenoyl Coenzyme A → H2O2 + trans,cis-lauro-2,6-dienoyl-CoA  (mitochondria)
   Genes: ACOX1
   Evidence: PMID 11356164, 7775433

23. Beta Oxidation of Med/Long Chain Fatty Acid, EC 1.3.99.3
   3 CoA + 3 FAD + 3 H2O + 3 NAD+ + octanoyl-CoA → 4 acetyl-CoA + 3 FADH2 + 3 H+ + 3 NADH  (mitochondria)
   Genes: ACADM or ACADS
   Evidence: PMID 2565344, 3035565

24. Trans-Oct-2-Enoyl Coenzyme A Reductase, EC 1.3.1.38
   NADP+ + octanoyl-CoA ⇌ (2E)-octenoyl-CoA + H+ + NADPH  (mitochondria)
   Genes: PECR or MECR
   Evidence: PMID 12654921

25. Acyl-CoA Oxidase, EC 1.3.3.6
   octanoyl-CoA + ubiquinone → (2E)-octenoyl-CoA + ubiquinol  (mitochondria)
   Genes: ACOX3 or ACOX1
   Evidence: PMID 17603022, 1774065, 3597357, 6240978, 7876265

26. Fatty Acid Beta Oxidation (C8->C6), Mitochondrial
   CoA + FAD + H2O + NAD+ + octanoyl-CoA → acetyl-CoA + FADH2 + H+ + hexanoyl-CoA + NADH  (mitochondria)
   Genes: ACADM and ECHS1 and HADH and ACAA2
   Evidence: PMID 20195903, 20490924, 17143551 Closed in the default model.

27. Trans-Hex-2-Enoyl Coenzyme A Reductase, EC 1.3.1.38
   (2E)-hexenoyl-CoA + H+ + NADPH ⇌ hexanoyl-CoA + NADP+  (mitochondria)
   Genes: PECR or MECR
   Evidence: PMID 12654921

28. Acyl-CoA Oxidase, EC 1.3.3.6
   hexanoyl-CoA + ubiquinone → (2E)-hexenoyl-CoA + ubiquinol  (mitochondria)
   Genes: ACOX3 or ACOX1
   Evidence: PMID 17603022, 1774065, 3597357, 6240978, 7876265

29. Fatty Acid Beta Oxidation (C6:1->C4:0), Mitochondrial
   (2E)-hexenoyl-CoA + CoA + H2O + NAD+ → acetyl-CoA + butyryl-CoA + H+ + NADH  (mitochondria)
   Genes: ECHS1 and HADH and ACAA2
   Evidence: PMID 20195903, 20490924, 17143551 Closed in the default model.

30. Fatty Acid Beta Oxidation (C4->C2), Mitochondrial
   butyryl-CoA + CoA + FAD + H2O + NAD+ → 2 acetyl-CoA + FADH2 + H+ + NADH  (mitochondria)
   Genes: ACADS and ECHS1 and HADH and ACAA2
   Evidence: PMID 20195903, 20490924, 17143551 Closed in the default model.

31. Fatty Acid Beta Oxidation (C6->C4), Mitochondrial
   CoA + FAD + H2O + hexanoyl-CoA + NAD+ → acetyl-CoA + butyryl-CoA + FADH2 + H+ + NADH  (mitochondria)
   Genes: ACADM and ECHS1 and HADH and ACAA2
   Evidence: PMID 20195903, 20490924, 17143551 Closed in the default model.

32. Acyl-Coenzyme A Hydrolase, Mitochondrial
   H2O + hexanoyl-CoA → CoA + H+ + Hexanoate (N-C6:0)  (mitochondria) Closed in the default model.

33. Transport of Octadecenoyl Coenzyme A into Mitochondrial Matrix, EC 2.3.1.21
   CoA + octadecenoylcarnitine(5) ⇌ L-carnitine + oleoyl-CoA  (mitochondria)
   Genes: CPT2
   Evidence: PMID 1528846, 1988962

34. Carnitine Transferase
   CoA + Alpha-Linolenyl Carnitine ⇌ L-carnitine + linolenoyl-CoA  (mitochondria)
   Genes: CPT2

35. Carnitine Transferase
   CoA + (9Z,12Z,15Z,18Z,21Z)-tetracosapentaenoylcarnitine ⇌ L-carnitine + (9Z,12Z,15Z,18Z,21Z)-tetracosapentaenoyl-CoA  (mitochondria)
   Genes: CPT2

36. Carnitine Transferase
   CoA + (6Z,9Z,12Z,15Z,18Z)-tetracosapentaenoylcarnitine ⇌ L-carnitine + (6Z,9Z,12Z,15Z,18Z)-tetracosapentaenoyl-CoA  (mitochondria)
   Genes: CPT2

37. Carnitine Transferase, EC 3.6.1.15
   CoA + (9Z,12Z,15Z,18Z)-tetracosatetraenoylcarnitine ⇌ L-carnitine + (9Z,12Z,15Z,18Z)-tetracosatetraenoyl-CoA  (mitochondria)
   Genes: CPT2

38. Active Transport
   L-carnitine [mitochondria] + propanoyl-CoA [cytosol] → L-carnitine [cytosol] + propanoyl-CoA [mitochondria]
   Evidence: PMID 12133002, 4475632, 5810070 Closed in the default model.

39. Carnitine O-Palmitoyltransferase, EC 2.3.1.21
   L-carnitine + (2E)-hexadecenoyl-CoA ⇌ CoA + hexadecenoylcarnitine(9)  (cytosol)
   Genes: CPT1A or CPT1C or CPT1B

40. C161 Transport into the Mitochondria, EC 2.3.1.21
   hexadecenoylcarnitine(9) [cytosol] ⇌ hexadecenoylcarnitine(9) [mitochondria]
   Genes: SLC25A20

41. C161 Transport into the Mitochondria, EC 2.3.1.21
   CoA + hexadecenoylcarnitine(9) → (2E)-hexadecenoyl-CoA + L-carnitine  (mitochondria)
   Genes: CPT2 Closed in the default model.

42. Beta Oxidation Fatty Acid, EC 4.2.1.74
   (2E)-hexadecenoyl-CoA + 4 CoA + 3 FAD + 4 H2O + 4 NAD+ → 4 acetyl-CoA + 3 FADH2 + 4 H+ + 4 NADH + octanoyl-CoA  (mitochondria)
   Genes: ACADM or ACADS

43. Transport of 11-Octadecenoyl Carnitine into the Mitochondrial Matrix
   CoA + 11-Octadecenoyl Carnitine ⇌ L-carnitine + 11-Octadecenoyl Coenzyme A  (mitochondria)
   Genes: CPT2

44. Beta Oxidation Fatty Acid, EC 4.2.1.74
   5 CoA + 4 FAD + 5 H2O + 5 NAD+ + 11-Octadecenoyl Coenzyme A → 5 acetyl-CoA + 4 FADH2 + 5 H+ + 5 NADH + octanoyl-CoA  (mitochondria)
   Genes: ACADM or ACADS

45. Fatty Acid Beta Oxidation (C18:1->C16:1), Mitochondrial
   CoA + FAD + H2O + NAD+ + 11-Octadecenoyl Coenzyme A → acetyl-CoA + FADH2 + H+ + NADH + palmitoleoyl-CoA  (mitochondria)
   Genes: ACADVL and HADHA and HADHB
   Evidence: PMID 20195903, 20490924, 17143551

46. Beta Oxidation Fatty Acid, EC 4.2.1.74
   4 CoA + 3 FAD + 4 H2O + 4 NAD+ + palmitoleoyl-CoA → 4 acetyl-CoA + 3 FADH2 + 4 H+ + 4 NADH + octanoyl-CoA  (mitochondria)
   Genes: ACADM or ACADS

47. Fatty Acid Beta Oxidation (C16:1->C14:1), Mitochondrial
   CoA + FAD + H2O + NAD+ + palmitoleoyl-CoA → acetyl-CoA + FADH2 + H+ + NADH + 7-Tetradecenoyl Coenzyme A  (mitochondria)
   Genes: ACADVL and HADHA and HADHB
   Evidence: PMID 20195903, 20490924, 17143551

48. Fatty Acid Beta Oxidation (C14:1->C12:1), Mitochondrial
   CoA + FAD + H2O + NAD+ + 7-Tetradecenoyl Coenzyme A → acetyl-CoA + FADH2 + H+ + NADH + 5-Dodecenoyl Coenzyme A  (mitochondria)
   Genes: ACADVL and HADHA and HADHB
   Evidence: PMID 20195903, 20490924, 17143551

49. Fatty Acid Beta Oxidation (C12:1->C10:1), Mitochondrial
   CoA + FAD + H2O + NAD+ + 5-Dodecenoyl Coenzyme A → acetyl-CoA + FADH2 + H+ + NADH + trans-3-decenoyl-CoA  (mitochondria)
   Genes: ACADM and ECHS1 and HADH and ACAA2
   Evidence: PMID 20195903, 20490924, 17143551

50. Fatty Acid Beta Oxidation (C14:1->C14:1Oh), Mitochondrial
   FAD + H2O + 7-Tetradecenoyl Coenzyme A → FADH2 + 3-Hydroxy Tetradecenoyl-7 Coenzyme A  (mitochondria)
   Genes: ACADVL and HADHA
   Evidence: PMID 21281499

51. Transport of 3-Hydroxytetradecenoyl Coenzyme A from Mitochondria into Cytosol
   3-Hydroxy Tetradecenoyl-7 Coenzyme A [mitochondria] ⇌ 3-Hydroxy Tetradecenoyl-7 Coenzyme A [cytosol]
   Genes: DBI
   Evidence: PMID 20511713, 11859412, 16908521, 8001684

52. Production of 3-Hydroxytetradecenoyl Carnitine
   L-carnitine + 3-Hydroxy Tetradecenoyl-7 Coenzyme A ⇌ CoA + 3-Hydroxy Tetradecenoyl-7-Carnitine  (cytosol)
   Genes: CPT1A or CPT1C or CPT1B
   Evidence: PMID 21281499

53. Excretion of 3-Hydroxy Tetradecenoyl-7-Carnitine
   3-Hydroxy Tetradecenoyl-7-Carnitine [cytosol] → 3-Hydroxy Tetradecenoyl-7-Carnitine [extracellular]
   Evidence: PMID 21281499 Closed in the default model.

54. Production of 3-Hydroxyhexadecenoylcoa
   FAD + H2O + palmitoleoyl-CoA → FADH2 + 3-Hydroxyhexadecenoyl Coenzyme A  (mitochondria)
   Genes: ACADVL and HADHA
   Evidence: PMID 9510849, 10657369

55. Transport of 3-Hydroxyhexadecenoylcoa from Mitochondria into the Cytosol
   3-Hydroxyhexadecenoyl Coenzyme A [mitochondria] ⇌ 3-Hydroxyhexadecenoyl Coenzyme A [cytosol]
   Genes: DBI
   Evidence: PMID 20511713, 11859412, 16908521, 8001684

56. Production of 3-Hydroxyhexadecenoylcarnitine
   L-carnitine + 3-Hydroxyhexadecenoyl Coenzyme A ⇌ CoA + 3-Hydroxyhexadecenoylcarnitine  (cytosol)
   Genes: CPT1A or CPT1C or CPT1B
   Evidence: PMID 15794660

57. Transport of 3-Hydroxyhexadecenoyl Carnitine into Extra Cellular Space
   3-Hydroxyhexadecenoylcarnitine [cytosol] → 3-Hydroxyhexadecenoylcarnitine [extracellular]
   Evidence: PMID 19720082 Closed in the default model.

58. Transport of Octadecenoyl Coenzyme A into Mitochondrial Matrix, EC 2.3.1.21
   L-carnitine + oleoyl-CoA → CoA + octadecenoylcarnitine(5)  (cytosol)
   Genes: CPT1A or CPT1C or CPT1B
   Evidence: PMID 1988962 Closed in the default model.

59. C181 Transport into the Mitochondria, EC 2.3.1.21
   octadecenoylcarnitine(5) [cytosol] ⇌ octadecenoylcarnitine(5) [mitochondria]
   Genes: SLC25A20
   Evidence: PMID 14598172

60. Carnitine Octadecenoyl Transferase
   CoA + octadecenoylcarnitine(5) → L-carnitine + oleoyl-CoA  (cytosol)
   Evidence: PMID 21749716 Closed in the default model.

61. Carnitine O-Palmitoyltransferase, EC 2.3.1.21
   L-carnitine + linolenoyl-CoA ⇌ CoA + Alpha-Linolenyl Carnitine  (cytosol)
   Genes: CPT1A or CPT1C or CPT1B

62. Transport into the Mitochondria (Carnitine)
   Alpha-Linolenyl Carnitine [cytosol] ⇌ Alpha-Linolenyl Carnitine [mitochondria]
   Genes: SLC25A20

63. Production of Decanoylcarnitine
   decanoyl-CoA + L-carnitine ⇌ CoA + Decanoyl Carnitine  (cytosol)
   Genes: CPT1A or CPT1C or CPT1B
   Evidence: PMID 18767270, 18075239

64. Transport of Decanoyl Carnitine into Extra Cellular Space
   Decanoyl Carnitine [cytosol] → Decanoyl Carnitine [extracellular]
   Evidence: PMID 19720082 Closed in the default model.

65. Production of Sebacoylcarnitine
   L-carnitine + Sebacoyl Coenzyme A → CoA + Sebacoyl Carnitine  (cytosol)
   Genes: CPT1A or CPT1C or CPT1B
   Evidence: PMID 20173117 Closed in the default model.

66. Transport of Sebacoyl Carnitine into Cytosol
   Sebacoyl Carnitine [peroxisome] ⇌ Sebacoyl Carnitine [cytosol]
   Genes: SLC25A20
   Evidence: PMID 18264800

67. Transport of Sebacoyl Carnitine into Extra Cellular Space
   Sebacoyl Carnitine [cytosol] → Sebacoyl Carnitine [extracellular]
   Evidence: PMID 6959231, 3119938 Closed in the default model.

68. Production of 3-Ohdecanoylcarnitinec
   L-carnitine + (S)-hydroxydecanoyl-CoA ⇌ CoA + 3-Hydroxydecanoylcarnitine  (cytosol)
   Genes: CPT1A or CPT1C or CPT1B
   Evidence: PMID 10657396, 15794660

69. Transport of 3-Hydroxydecanoyl Carnitine into Extra Cellular Space
   3-Hydroxydecanoylcarnitine [cytosol] → 3-Hydroxydecanoylcarnitine [extracellular]
   Evidence: PMID 19720082 Closed in the default model.

70. Production of Dodecanoylcarnitine
   lauroyl-CoA + L-carnitine → CoA + Lauroyl Carnitine  (cytosol)
   Genes: CPT1A or CPT1C or CPT1B
   Evidence: PMID 12828998, 9498103, 3955080 Closed in the default model.

71. Transport of Lauroyl Carnitine into Extra Cellular Space
   Lauroyl Carnitine [cytosol] → Lauroyl Carnitine [extracellular]
   Evidence: PMID 21463612, 12828998, 9498103, 20026021 Closed in the default model.

72. Production of 3-Ohdodecanoylcarnitinec
   L-carnitine + (S)-3-hydroxydodecanoyl-CoA ⇌ CoA + 3-Hydroxydodecanoylcarnitine  (cytosol)
   Genes: CPT1A or CPT1C or CPT1B
   Evidence: PMID 10657396, 15794660

73. Transport of 3-Hydroxydodecanoyl Carnitine into Extra Cellular Space
   3-Hydroxydodecanoylcarnitine [cytosol] → 3-Hydroxydodecanoylcarnitine [extracellular]
   Evidence: PMID 15535801 Closed in the default model.

74. Production of Myristoylcarnitine
   L-carnitine + myristoyl-CoA → CoA + tetradecanoylcarnitine  (cytosol)
   Genes: CPT1A or CPT1C or CPT1B
   Evidence: PMID 19137688, 15653102, 12403251 Closed in the default model.

75. Production of Tetradecadienoylcarnitine
   L-carnitine + Tetradecadienoyl Coenzyme A → CoA + Tetradecadienoyl Carnitine  (cytosol)
   Genes: CPT1A or CPT1C or CPT1B
   Evidence: PMID 11433098 Closed in the default model.

76. Transport of Tetradecadienoyl Carnitine into Extra Cellular Space
   Tetradecadienoyl Carnitine [cytosol] → Tetradecadienoyl Carnitine [extracellular]
   Evidence: PMID 19720082 Closed in the default model.

77. Production of 3-Hydroxytetradeca Dienoyl Carnitine
   L-carnitine + 3-Hydroxy Trans5,8Tetradecadienoyl Coenzyme A ⇌ CoA + 3-Hydroxy Trans5,8Tetradecadienoyl Carnitine  (cytosol)
   Genes: CPT1A or CPT1C or CPT1B
   Evidence: PMID 21281499

78. Excretion of 3-Hydroxy Trans5,8Tetradecadienoyl Carnitine
   3-Hydroxy Trans5,8Tetradecadienoyl Carnitine [cytosol] → 3-Hydroxy Trans5,8Tetradecadienoyl Carnitine [extracellular]
   Evidence: PMID 21281499 Closed in the default model.

79. Production of 3-Hydroxytetradecanoylcarnitine
   L-carnitine + (S)-3-hydroxytetradecanoyl-CoA ⇌ CoA + 3-Hydroxy-Tetradecanoyl Carnitine  (cytosol)
   Genes: CPT1A or CPT1C or CPT1B
   Evidence: PMID 15896654

80. Transport of 3-Hydroxy-Tetradecanoyl Carnitine into Extra Cellular Space
   3-Hydroxy-Tetradecanoyl Carnitine [cytosol] → 3-Hydroxy-Tetradecanoyl Carnitine [extracellular]
   Evidence: PMID 20583174 Closed in the default model.

81. Production of 3-Hydroxy Hexadecadienoyl Carnitine
   L-carnitine + 3-Hydroxy Trans7,10-Hexadecadienoyl Coenzyme A ⇌ CoA + 3-Hydroxy Trans7,10-Hexadecadienoyl Carnitine  (cytosol)
   Genes: CPT1A or CPT1C or CPT1B
   Evidence: PMID 21281499

82. Excretion of 3-Hydroxy Trans7,10-Hexadecadienoyl Carnitine
   3-Hydroxy Trans7,10-Hexadecadienoyl Carnitine [cytosol] → 3-Hydroxy Trans7,10-Hexadecadienoyl Carnitine [extracellular]
   Evidence: PMID 21281499

83. Production of Hexadecanedioylcarnitine
   L-carnitine + Hexadecanedioyl Coenzyme A ⇌ CoA + Hexadecanedioic Acid Mono-L-Carnitine Ester  (cytosol)
   Genes: CPT1A or CPT1C or CPT1B
   Evidence: PMID 20173117

84. Transport of Hexadecanedioic Acid Mono-L-Carnitine Ester into Extra Cellular Space
   Hexadecanedioic Acid Mono-L-Carnitine Ester [cytosol] → Hexadecanedioic Acid Mono-L-Carnitine Ester [extracellular]
   Evidence: PMID 2064600 Closed in the default model.

85. Production of 3-Hydroxyhexadecanoylcarnitinec
   L-carnitine + 3-Hydroxyhexadecanoyl Coenzyme A ⇌ CoA + 3-Hydroxyhexadecanoylcarnitine  (cytosol)
   Genes: CPT1A or CPT1C or CPT1B
   Evidence: PMID 15794660

86. Transport of 3-Hydroxyhexadecanoyl Carnitine into Extra Cellular Space
   3-Hydroxyhexadecanoylcarnitine [cytosol] → 3-Hydroxyhexadecanoylcarnitine [extracellular]
   Evidence: PMID 19720082 Closed in the default model.

87. Production of 3-Hydroxyoctadecadienoylcarnitine
   L-carnitine + 3-Hydroxyoctadecadienoyl Coenzyme A ⇌ CoA + 3-Hydroxyoctadecadienoylcarnitine  (cytosol)
   Genes: CPT1A or CPT1C or CPT1B
   Evidence: PMID 15794660

88. Transport of 3-Hydroxyoctadecadienoyl Carnitine into Extra Cellular Space
   3-Hydroxyoctadecadienoylcarnitine [cytosol] → 3-Hydroxyoctadecadienoylcarnitine [extracellular] Closed in the default model.

89. Production of 3-Hydroxyoctadecanoylcarnitine
   L-carnitine + (S)-3-Hydroxyoctadecanoyl Coenzyme A ⇌ CoA + 3-Hydroxyoctadecanoyl Carnitine  (cytosol)
   Genes: CPT1A or CPT1C or CPT1B
   Evidence: PMID 7977144

90. Transport of 3-Hydroxyoctadecanoyl Carnitine into Extra Cellular Space
   3-Hydroxyoctadecanoyl Carnitine [cytosol] → 3-Hydroxyoctadecanoyl Carnitine [extracellular]
   Evidence: PMID 19720082 Closed in the default model.

91. Production of 3-Hydroxybytyryl Carnitinec
   L-carnitine + (R)-3-hydroxybutanoyl-CoA ⇌ CoA + 3-Hydroxy Butyryl Carnitine  (cytosol)
   Genes: CPT1A or CPT1C or CPT1B
   Evidence: PMID 17442642

92. Transport of 3-Hydroxy Butyryl Carnitine into Extra Cellular Space
   3-Hydroxy Butyryl Carnitine [cytosol] → 3-Hydroxy Butyryl Carnitine [extracellular]
   Evidence: PMID 20157782, 17347912, 11489939

93. Production of Isovalerylcarnitine
   L-carnitine + isovaleryl-CoA ⇌ CoA + Isovaleryl Carnitine  (cytosol)
   Genes: CPT1A or CPT1C or CPT1B
   Evidence: PMID 20807522, 20591710

94. Transport of Isovaleryl Carnitine into the Extra Cellular Space
   Isovaleryl Carnitine [cytosol] → Isovaleryl Carnitine [extracellular]
   Evidence: PMID 19720082 Closed in the default model.

95. Production of Tiglylcarnitine
   L-carnitine + tiglyl-CoA ⇌ CoA + Tiglyl Carnitine  (cytosol)
   Genes: CPT1A or CPT1C or CPT1B
   Evidence: PMID 8930414, 14518824

96. Transport of Tiglyl Carnitine into the Extra Cellular Fluid
   Tiglyl Carnitine [cytosol] → Tiglyl Carnitine [extracellular]
   Evidence: PMID 20157782

97. Production of Hexanoylcarnitine
   hexanoyl-CoA + L-carnitine → CoA + Hexanoyl Carnitine  (cytosol)
   Genes: CPT1A or CPT1C or CPT1B
   Evidence: PMID 8214594, 8496747, 8491807 Closed in the default model.

98. Transport of Hexanoyl Carnitine into the Extra Cellular Fluid
   Hexanoyl Carnitine [cytosol] → Hexanoyl Carnitine [extracellular]
   Evidence: PMID 19720082 Closed in the default model.

99. Production of Adipoylcarnitine
   L-carnitine + Adipoyl Coenzyme A → CoA + Adipoyl Carnitine  (cytosol)
   Genes: CPT1A or CPT1C or CPT1B Closed in the default model.

100. Transport of Adipoyl Carnitine into Cytosol
   Adipoyl Carnitine [peroxisome] ⇌ Adipoyl Carnitine [cytosol]
   Genes: SLC25A20
   Evidence: PMID 18264800

101. Transport of Adipoyl Carnitine into the Extra Cellular Fluid
   Adipoyl Carnitine [cytosol] → Adipoyl Carnitine [extracellular]
   Evidence: PMID 19720082 Closed in the default model.

102. Production of Suberylcarnitine
   L-carnitine + Suberyl Coenzyme A → CoA + Suberyl Carnitine  (cytosol)
   Genes: CPT1A or CPT1C or CPT1B Closed in the default model.

103. Transport of Suberyl Carnitine into the Extra Cellular Space
   Suberyl Carnitine [cytosol] → Suberyl Carnitine [extracellular]
   Evidence: PMID 6959231 Closed in the default model.

104. Transport of Suberyl Carnitine into Cytosol
   Suberyl Carnitine [peroxisome] ⇌ Suberyl Carnitine [cytosol]
   Genes: SLC25A20
   Evidence: PMID 18264800

105. Formation of Dodecanedioyl Carnitine
   L-carnitine + Dodecanedioyl Coenzyme A → CoA + Dodecanedioyl Carnitine  (cytosol)
   Genes: CPT1A or CPT1C or CPT1B
   Evidence: PMID 16146704 Closed in the default model.

106. Excretion of Dodecanedioyl Carnitine
   Dodecanedioyl Carnitine [cytosol] → Dodecanedioyl Carnitine [extracellular]
   Evidence: PMID 16146704 Closed in the default model.

107. Transport of Dodecanedioyl Carnitine into Cytosol
   Dodecanedioyl Carnitine [peroxisome] ⇌ Dodecanedioyl Carnitine [cytosol]
   Genes: SLC25A20
   Evidence: PMID 18264800

108. Malonylcoa->Malonylcarnitine
   L-carnitine + malonyl-CoA → CoA + Malonyl Carnitine  (cytosol)
   Genes: CPT1A or CPT1C or CPT1B
   Evidence: PMID 12651823, 18192268 Closed in the default model.

109. Transport of Malonyl Carnitine into Extra Cellular Space
   Malonyl Carnitine [cytosol] → Malonyl Carnitine [extracellular]
   Evidence: PMID 19720082 Closed in the default model.

110. Succ->C4Dcc
   L-carnitine + succinyl-CoA → CoA + Succinyl Carnitine  (cytosol)
   Genes: CPT1A or CPT1C or CPT1B
   Evidence: PMID 15060085 Closed in the default model.

111. Transport of Succinyl Carnitine into Cytosol
   Succinyl Carnitine [peroxisome] ⇌ Succinyl Carnitine [cytosol]
   Genes: SLC25A20
   Evidence: PMID 18264800

112. Transport of Succinyl Carnitine into the Extra Cellular Space
   Succinyl Carnitine [cytosol] → Succinyl Carnitine [extracellular]
   Evidence: PMID 9266369 Closed in the default model.

113. Production of Glutaryl Carnitine
   H+ + L-carnitine + glutaryl-CoA ⇌ CoA + Glutaryl Carnitine  (cytosol)
   Genes: CPT1A or CPT1C or CPT1B
   Evidence: PMID 16602100

114. Transport of Glutaryl Carnitine into the Extra Cellular Fluid
   Glutaryl Carnitine [cytosol] → Glutaryl Carnitine [extracellular]
   Evidence: PMID 19720082 Closed in the default model.

115. (3-Hydroxyisovalerylcoa->3-Hydroxyisovalerylcarnitine)
   L-carnitine + 3-Hydroxyisovaleryl Coenzyme A ⇌ CoA + 3-Hydroxy-Isovaleryl Carnitine  (cytosol)
   Genes: CPT1A or CPT1C or CPT1B
   Evidence: PMID 8582058

116. Transport of 3-Hydroxy-Isovaleryl Carnitine into Extra Cellular Space
   3-Hydroxy-Isovaleryl Carnitine [cytosol] → 3-Hydroxy-Isovaleryl Carnitine [extracellular]
   Evidence: PMID 19720082 Closed in the default model.

117. Transport of 11-Octadecenoyl Carnitine into the Mitochondrial Matrix
   L-carnitine + 11-Octadecenoyl Coenzyme A ⇌ CoA + 11-Octadecenoyl Carnitine  (cytosol)
   Genes: CPT1A or CPT1C or CPT1B

118. Transport of 11-Octadecenoyl Carnitine into the Mitochondrial Matrix
   11-Octadecenoyl Carnitine [cytosol] ⇌ 11-Octadecenoyl Carnitine [mitochondria]
   Genes: SLC25A20

119. Beta Oxidation of Fatty Acid, EC 4.2.1.74
   5 CoA + 2 FAD + 5 H2O + linolenoyl-CoA + 5 NAD+ → 5 acetyl-CoA + 2 FADH2 + 5 H+ + 5 NADH + octanoyl-CoA  (mitochondria)
   Genes: ACADM or ACADS

120. Fatty Acid Beta Oxidation (C18:3->C16:3), Mitochondrial
   CoA + FAD + H2O + linolenoyl-CoA + NAD+ → acetyl-CoA + FADH2 + H+ + NADH + 7,10,13-Hexadecatrienoyl Coenzyme A  (mitochondria)
   Genes: ACADVL and HADHA and HADHB
   Evidence: PMID 20195903, 20490924, 17143551

121. Fatty Acid Beta Oxidation (C16:3->C14:3), Mitochondrial
   CoA + FAD + H2O + NAD+ + 7,10,13-Hexadecatrienoyl Coenzyme A → acetyl-CoA + FADH2 + H+ + NADH + 5,8,11-Tetradecatrienoyl Coenzyme A  (mitochondria)
   Genes: ACADVL and HADHA and HADHB
   Evidence: PMID 20195903, 20490924, 17143551

122. Fatty Acid Beta Oxidation (C14:3->C12:3), Mitochondrial
   CoA + FAD + H2O + NAD+ + 5,8,11-Tetradecatrienoyl Coenzyme A → acetyl-CoA + FADH2 + H+ + NADH + 3,6,9-Dodecatrienoyl Coenzyme A  (mitochondria)
   Genes: ACADVL and HADHA and HADHB
   Evidence: PMID 20195903, 20490924, 17143551

123. Isomerization (C12:3), Mitochondrial
   3,6,9-Dodecatrienoyl Coenzyme A → 2,6,9-Dodecatrienoyl Coenzyme A  (mitochondria)
   Genes: ECI1
   Evidence: PMID 15351645

124. Fatty Acid Beta Oxidation (C12:3->C10:2), Mitochondrial
   CoA + H2O + NAD+ + 2,6,9-Dodecatrienoyl Coenzyme A → acetyl-CoA + H+ + NADH + 4,7-Decadienoyl Coenzyme A  (mitochondria)
   Genes: ECHS1 and HADH and ACAA2
   Evidence: PMID 20195903, 20490924, 17143551

125. Fatty Acid Beta Oxidation (C10:2->C10:3), Mitochondrial
   FAD + 4,7-Decadienoyl Coenzyme A → FADH2 + 2,4,7-Decatrienoyl Coenzyme A  (mitochondria)
   Genes: ACADM
   Evidence: PMID 15337167

126. Fatty Acid Beta Oxidation (C10:3->C10:2), Mitochondrial
   H+ + NADPH + 2,4,7-Decatrienoyl Coenzyme A → NADP+ + 3,7-Decadienoyl Coenzyme A  (mitochondria)
   Genes: DECR1
   Evidence: PMID 7818482

127. Isomerization (C10:2), Mitochondrial
   3,7-Decadienoyl Coenzyme A → 2,7-Decadienoyl Coenzyme A  (mitochondria)
   Genes: ECI1
   Evidence: PMID 15351645

128. Fatty Acid Beta Oxidation (C10:2->C8:1), Mitochondrial
   CoA + H2O + NAD+ + 2,7-Decadienoyl Coenzyme A → acetyl-CoA + H+ + NADH + 5-Octenoyl Coenzyme A  (mitochondria)
   Genes: ECHS1 and HADH and ACAA2
   Evidence: PMID 20195903, 20490924, 17143551

129. Fatty Acid Beta Oxidation (C8:1->C6:1), Mitochondrial
   CoA + FAD + H2O + NAD+ + 5-Octenoyl Coenzyme A → acetyl-CoA + FADH2 + H+ + NADH + 3-Hexenoyl Coenzyme A  (mitochondria)
   Genes: ACADM and ECHS1 and HADH and ACAA2
   Evidence: PMID 20195903, 20490924, 17143551

130. Isomerization (C6:1), Mitochondrial
   3-Hexenoyl Coenzyme A → (2E)-hexenoyl-CoA  (mitochondria)
   Genes: ECI1
   Evidence: PMID 15351645

131. Hydrolysis of 7, 10, 13-Hexadecatrienoylcoa to 7, 10, 13-Hexadecatrienoic Acid, EC 3.1.2.2
   H2O + 7,10,13-Hexadecatrienoyl Coenzyme A → CoA + H+ + (Z,Z,Z)-7,10,13-Hexadecatrienoic Acid  (mitochondria)
   Genes: ACOT7 or ACOT8 or ACOT13 or ACOT2
   Evidence: PMID 11755680 Closed in the default model.

132. Beta Oxidation Fatty Acid, EC 4.2.1.74
   5 CoA + 4 FAD + 5 H2O + 5 NAD+ + oleoyl-CoA → 5 acetyl-CoA + 4 FADH2 + 5 H+ + 5 NADH + octanoyl-CoA  (mitochondria)
   Genes: ACADM or ACADS

133. Fatty-Acid- Coenzyme A Ligase, EC 6.2.1.3
   ATP + CoA + Phytanate ⇌ AMP + phytanoyl-CoA + PPi  (cytosol)
   Genes: SLC27A2

134. Fatty-Acid- Coenzyme A Ligase (Butanoate), Mitochondrial, EC 6.2.1.2
   ATP + CoA + butyrate → AMP + butyryl-CoA + PPi  (mitochondria)
   Genes: ACSM1
   Evidence: PMID 11470804, 3297476

135. Beta Oxidation of Long Chain Fatty Acid (Odd Chain), EC 1.3.99.3
   7 CoA + 7 FAD + 7 H2O + heptadecanoyl-CoA + 7 NAD+ → 7 acetyl-CoA + 7 FADH2 + 7 H+ + 7 NADH + propanoyl-CoA  (mitochondria)
   Genes: ACADM
   Evidence: PMID 2565344

136. Beta Oxidation of Fatty Acid, EC 4.2.1.74
   5 CoA + 3 FAD + 5 H2O + linoleoyl-CoA + 5 NAD+ → 5 acetyl-CoA + 3 FADH2 + 5 H+ + 5 NADH + octanoyl-CoA  (mitochondria)
   Genes: ACADM or ACADS

137. Beta Oxidation of Fatty Acid, EC 4.2.1.74
   (6Z,9Z)-octadecadienoyl-CoA + 5 CoA + 3 FAD + 5 H2O + 5 NAD+ → 5 acetyl-CoA + 3 FADH2 + 5 H+ + 5 NADH + octanoyl-CoA  (mitochondria)
   Genes: ACADM or ACADS

138. Beta Oxidation of Long Chain Fatty Acid, EC 4.2.1.74
   CoA + eicosanoyl-CoA + FAD + H2O + NAD+ → acetyl-CoA + FADH2 + H+ + NADH + stearoyl-CoA  (mitochondria)
   Genes: ACADM or ACADS

139. Beta Oxidation of Long Chain Fatty Acid, EC 1.3.99.3
   CoA + FAD + H2O + NAD+ + stearoyl-CoA → acetyl-CoA + FADH2 + H+ + NADH + palmitoyl-CoA  (mitochondria)
   Genes: ACADM or ACADS
   Evidence: PMID 2565344, 3035565

140. Beta Oxidation of Long Chain Fatty Acid, EC 1.3.99.3
   7 CoA + 7 FAD + 7 H2O + 7 NAD+ + palmitoyl-CoA → 8 acetyl-CoA + 7 FADH2 + 7 H+ + 7 NADH  (mitochondria)
   Genes: ACADM or ACADS
   Evidence: PMID 2565344, 3035565

141. Beta Oxidation of Long Chain Fatty Acid, EC 4.2.1.74
   4 CoA + 4 FAD + 4 H2O + 4 NAD+ + palmitoyl-CoA → 4 acetyl-CoA + 4 FADH2 + 4 H+ + 4 NADH + octanoyl-CoA  (mitochondria)
   Genes: ACADM or ACADS

142. Trans-Hexadec-2-Enoyl Coenzyme A Reductase, EC 1.3.1.38
   NADP+ + palmitoyl-CoA → (2E)-hexadecenoyl-CoA + H+ + NADPH  (mitochondria)
   Genes: PECR or MECR
   Evidence: PMID 12654921 Closed in the default model.

143. Palmitoyl Coenzyme A:Oxygen 2-Oxidoreductase, EC 1.3.99.3
   palmitoyl-CoA + ubiquinone → (2E)-hexadecenoyl-CoA + ubiquinol  (mitochondria)
   Genes: ACADVL or ACOX3 or ACADL or ACADM or ACOX1
   Evidence: PMID 17603022, 1774065, 3597357, 6240978, 7876265

144. Fatty Acid Beta Oxidation (C16->C14), Mitochondrial
   CoA + FAD + H2O + NAD+ + palmitoyl-CoA → acetyl-CoA + FADH2 + H+ + myristoyl-CoA + NADH  (mitochondria)
   Genes: ACADVL and HADHA and HADHB
   Evidence: PMID 20195903, 20490924, 17143551

145. Beta Oxidation of Long Chain Fatty Acid, EC 1.3.99.3
   6 CoA + 6 FAD + 6 H2O + myristoyl-CoA + 6 NAD+ → 7 acetyl-CoA + 6 FADH2 + 6 H+ + 6 NADH  (mitochondria)
   Genes: ACADM or ACADS
   Evidence: PMID 2565344

146. Trans-Tetradec-2-Enoyl Coenzyme A Reductase, EC 1.3.1.38
   myristoyl-CoA + NADP+ ⇌ (2E)-tetradecenoyl-CoA + H+ + NADPH  (mitochondria)
   Genes: PECR or MECR
   Evidence: PMID 12654921

147. Acyl-CoA Oxidase, EC 1.3.3.6
   myristoyl-CoA + ubiquinone → (2E)-tetradecenoyl-CoA + ubiquinol  (mitochondria)
   Genes: ACOX3 or ACOX1
   Evidence: PMID 17603022, 1774065, 3597357, 6240978, 7876265

148. Fatty Acid Beta Oxidation (C14->C12), Mitochondrial
   CoA + FAD + H2O + myristoyl-CoA + NAD+ → acetyl-CoA + FADH2 + H+ + lauroyl-CoA + NADH  (mitochondria)
   Genes: ACADVL and HADHA and HADHB
   Evidence: PMID 20195903, 20490924, 17143551

149. Trans-Dodec-2-Enoyl Coenzyme A Reductase, EC 1.3.1.38
   lauroyl-CoA + NADP+ ⇌ (2E)-dodecenoyl-CoA + H+ + NADPH  (mitochondria)
   Genes: PECR or MECR
   Evidence: PMID 12654921

150. Acyl-CoA Oxidase, EC 1.3.3.6
   lauroyl-CoA + ubiquinone → (2E)-dodecenoyl-CoA + ubiquinol  (mitochondria)
   Genes: ACOX3 or ACOX1
   Evidence: PMID 17603022, 1774065, 3597357, 6240978, 7876265

151. Fatty Acid Beta Oxidation (C12->C10), Mitochondrial
   CoA + FAD + H2O + lauroyl-CoA + NAD+ → acetyl-CoA + decanoyl-CoA + FADH2 + H+ + NADH  (mitochondria)
   Genes: ACADM and ECHS1 and HADH and ACAA2
   Evidence: PMID 20195903, 20490924, 17143551 Closed in the default model.

152. Trans-Dec-2-Enoyl Coenzyme A Reductase, EC 1.3.1.38
   decanoyl-CoA + NADP+ ⇌ (2E)-decenoyl-CoA + H+ + NADPH  (mitochondria)
   Genes: PECR or MECR
   Evidence: PMID 12654921

153. Fatty Acid Beta Oxidation (C10:1->C8), Mitochondrial
   (2E)-decenoyl-CoA + CoA + H2O + NAD+ → acetyl-CoA + H+ + NADH + octanoyl-CoA  (mitochondria)
   Genes: ECHS1 and HADH and ACAA2
   Evidence: PMID 20195903, 20490924, 17143551 Closed in the default model.

154. Acyl-CoA Oxidase, EC 1.3.3.6
   decanoyl-CoA + ubiquinone → (2E)-decenoyl-CoA + ubiquinol  (mitochondria)
   Genes: ACOX3 or ACOX1
   Evidence: PMID 17603022, 1774065, 3597357, 6240978, 7876265

155. Fatty Acid Beta Oxidation (C10->Ohc10), Mitochondrial
   decanoyl-CoA + FAD + H2O → (S)-hydroxydecanoyl-CoA + FADH2  (mitochondria)
   Genes: ACADM and ECHS1
   Evidence: PMID 1730577, 1912723, 7318031

156. Transport of (S)-3-Hydroxydecanoyl Coenzyme A from Mitochondria into the Cytosol
   (S)-hydroxydecanoyl-CoA [mitochondria] ⇌ (S)-hydroxydecanoyl-CoA [cytosol]
   Genes: DBI
   Evidence: PMID 20511713, 11859412, 16908521, 8001684

157. Fatty Acid Beta Oxidation (C10->C8), Mitochondrial
   CoA + decanoyl-CoA + FAD + H2O + NAD+ → acetyl-CoA + FADH2 + H+ + NADH + octanoyl-CoA  (mitochondria)
   Genes: ACADM and ECHS1 and HADH and ACAA2
   Evidence: PMID 20195903, 20490924, 17143551 Closed in the default model.

158. Fatty Acid Beta Oxidation (C12->Ohc12), Mitochondrial
   FAD + H2O + lauroyl-CoA → (S)-3-hydroxydodecanoyl-CoA + FADH2  (mitochondria)
   Genes: ACADM and ECHS1
   Evidence: PMID 1730577

159. Transport of (S)-3-Hydroxydodecanoyl Coenzyme A from Mitochondria into the Cytosol
   (S)-3-hydroxydodecanoyl-CoA [mitochondria] ⇌ (S)-3-hydroxydodecanoyl-CoA [cytosol]
   Genes: DBI
   Evidence: PMID 20511713, 11859412, 16908521, 8001684

160. Fatty Acid Beta Oxidation (C14->C14Oh), Mitochondrial
   FAD + H2O + myristoyl-CoA → (S)-3-hydroxytetradecanoyl-CoA + FADH2  (mitochondria)
   Genes: ACADVL and HADHA
   Evidence: PMID 11427448

161. Transport of (S)-3-Hydroxytetradecanoyl Coenzyme A from Mitochondria into the Cytosol
   (S)-3-hydroxytetradecanoyl-CoA [mitochondria] ⇌ (S)-3-hydroxytetradecanoyl-CoA [cytosol]
   Genes: DBI
   Evidence: PMID 20511713, 11859412, 16908521, 8001684

162. Fatty Acid Beta Oxidation (C16->C16Oh), Mitochondrial
   FAD + H2O + palmitoyl-CoA → FADH2 + 3-Hydroxyhexadecanoyl Coenzyme A  (mitochondria)
   Genes: ACADVL and HADHA
   Evidence: PMID 9510849, 10657369

163. Transport of 3-Hydroxyhexadecanoylcoa from Mitochondria into the Cytosol
   3-Hydroxyhexadecanoyl Coenzyme A [mitochondria] ⇌ 3-Hydroxyhexadecanoyl Coenzyme A [cytosol]
   Genes: DBI
   Evidence: PMID 20511713, 11859412, 16908521, 8001684